blankName (saracardoso/Metabolic_Models): Beta oxidation of unsaturated fatty acids (n-9) (peroxisomal)
Organism: Homo sapiens
38 reactions and 9 genes.

1. MAR03326, EC 1.3.3.6
   hexacosenoyl-CoA + O2 -> H2O2 + trans,cis-2,17-hexacosadienoyl-CoA  (peroxisome)
   Genes: ACOX3 or ACOX1

2. MAR03327, EC 4.2.1.17
   H2O + trans,cis-2,17-hexacosadienoyl-CoA -> 3(S)-hydroxy-hexacosenoyl-CoA  (peroxisome)
   Genes: HADHA and EHHADH and ECI1 and ECI2

3. MAR03328, EC 1.1.1.35, 1.1.1.211
   3(S)-hydroxy-hexacosenoyl-CoA + NAD+ -> 3-oxo-hexacosenoyl-CoA + H+ + NADH  (peroxisome)
   Genes: ACAA1 and EHHADH and HSD17B4

4. MAR03329, EC 2.3.1.16
   3-oxo-hexacosenoyl-CoA + CoA -> (15Z)-tetracosenoyl-CoA + acetyl-CoA  (peroxisome)
   Genes: ACAA1 and MYO5B

5. MAR03330, EC 1.3.3.6
   (15Z)-tetracosenoyl-CoA + O2 -> H2O2 + trans,cis-2,15-tetracosadienoyl-CoA  (peroxisome)
   Genes: ACOX3 or ACOX1

6. MAR03331, EC 4.2.1.17
   H2O + trans,cis-2,15-tetracosadienoyl-CoA -> 3(S)-hydroxy-cis-15-tetracosaenoyl-CoA  (peroxisome)
   Genes: HADHA and EHHADH and ECI1 and ECI2

7. MAR03332, EC 1.1.1.35, 1.1.1.211
   3(S)-hydroxy-cis-15-tetracosaenoyl-CoA + NAD+ -> 3-oxo-cis-15-tetracosaenoyl-CoA + H+ + NADH  (peroxisome)
   Genes: ACAA1 and EHHADH and HSD17B4

8. MAR03333, EC 2.3.1.16
   3-oxo-cis-15-tetracosaenoyl-CoA + CoA -> (13Z)-docosenoyl-CoA + acetyl-CoA  (peroxisome)
   Genes: ACAA1 and MYO5B

9. MAR03334, EC 1.3.3.6
   (13Z)-docosenoyl-CoA + O2 -> H2O2 + trans,cis-2,13-docosadienoyl-CoA  (peroxisome)
   Genes: ACOX3 or ACOX1

10. MAR03335, EC 4.2.1.17
   H2O + trans,cis-2,13-docosadienoyl-CoA -> 3(S)-hydroxy-13-cis-docosenoyl-CoA  (peroxisome)
   Genes: HADHA and EHHADH and ECI1 and ECI2

11. MAR03336, EC 1.1.1.35, 1.1.1.211
   3(S)-hydroxy-13-cis-docosenoyl-CoA + NAD+ -> 3-oxo-13cis-docosenoyl-CoA + H+ + NADH  (peroxisome)
   Genes: ACAA1 and EHHADH and HSD17B4

12. MAR03337, EC 2.3.1.16
   3-oxo-13cis-docosenoyl-CoA + CoA -> (11Z)-eicosenoyl-CoA + acetyl-CoA  (peroxisome)
   Genes: ACAA1 and MYO5B

13. MAR03338, EC 1.3.3.6
   (11Z)-eicosenoyl-CoA + O2 -> H2O2 + trans,cis-2,11-eicosadienoyl-CoA  (peroxisome)
   Genes: ACOX3 or ACOX1

14. MAR03339, EC 4.2.1.17
   H2O + trans,cis-2,11-eicosadienoyl-CoA -> 3(S)-hydroxy-11-cis-eicosenoyl-CoA  (peroxisome)
   Genes: HADHA and EHHADH and ECI1 and ECI2

15. MAR03340, EC 1.1.1.35, 1.1.1.211
   3(S)-hydroxy-11-cis-eicosenoyl-CoA + NAD+ -> 3-oxo-11-cis-eicosenoyl-CoA + H+ + NADH  (peroxisome)
   Genes: ACAA1 and EHHADH and HSD17B4

16. MAR03341, EC 2.3.1.16
   3-oxo-11-cis-eicosenoyl-CoA + CoA -> acetyl-CoA + oleoyl-CoA  (peroxisome)
   Genes: ACAA1 and MYO5B

17. MAR03342, EC 1.3.3.6
   O2 + oleoyl-CoA -> H2O2 + trans,cis-octadeca-2,9-dienoyl-CoA  (peroxisome)
   Genes: ACOX3 or ACOX1

18. MAR03343, EC 4.2.1.17
   H2O + trans,cis-octadeca-2,9-dienoyl-CoA -> (S)-3-hydroxyoleyleoyl-CoA  (peroxisome)
   Genes: HADHA and EHHADH and ECI1 and ECI2

19. MAR03344, EC 1.1.1.35, 1.1.1.211
   (S)-3-hydroxyoleyleoyl-CoA + NAD+ -> 3-oxooleoyl-CoA + H+ + NADH  (peroxisome)
   Genes: ACAA1 and EHHADH and HSD17B4

20. MAR03345, EC 2.3.1.16
   3-oxooleoyl-CoA + CoA -> 7-hexadecenoyl-CoA + acetyl-CoA  (peroxisome)
   Genes: ACAA1 and MYO5B

21. MAR03346, EC 1.3.3.6
   7-hexadecenoyl-CoA + O2 -> H2O2 + trans,cis-hexadeca-2,7-dienoyl-CoA  (peroxisome)
   Genes: ACOX3 or ACOX1
   Evidence: PMID 1047780, 8973539, 11135616

22. MAR03347, EC 4.2.1.17
   H2O + trans,cis-hexadeca-2,7-dienoyl-CoA -> (S)-3-hydroxy-7-hexadecenoyl-CoA  (peroxisome)
   Genes: HADHA and EHHADH and ECI1 and ECI2
   Evidence: PMID 9920399, 10407780, 9568246, 7923814

23. MAR03348, EC 1.1.1.35, 1.1.1.211
   (S)-3-hydroxy-7-hexadecenoyl-CoA + NAD+ -> 3-oxo-7-hexadecenoyl-CoA + H+ + NADH  (peroxisome)
   Genes: ACAA1 and EHHADH and HSD17B4
   Evidence: PMID 7923814, 8319713, 11427448, 9920399

24. MAR03349, EC 2.3.1.16
   3-oxo-7-hexadecenoyl-CoA + CoA -> 5-tetradecenoyl-CoA + acetyl-CoA  (peroxisome)
   Genes: ACAA1 and MYO5B
   Evidence: PMID 7923814, 9920399, 9568246

25. MAR03350, EC 1.3.3.6
   5-tetradecenoyl-CoA + O2 -> H2O2 + trans,cis-myristo-2,5-dienoyl-CoA  (peroxisome)
   Genes: ACOX3 or ACOX1
   Evidence: PMID 1047780, 8973539, 11135616

26. MAR03351, EC 4.2.1.17
   H2O + trans,cis-myristo-2,5-dienoyl-CoA -> cis-(3S)-hydroxytetradec-5-enoyl-CoA  (peroxisome)
   Genes: HADHA and EHHADH and ECI1 and ECI2
   Evidence: PMID 9568246, 7923814, 9920399, 10407780

27. MAR03352, EC 1.1.1.35, 1.1.1.211
   cis-(3S)-hydroxytetradec-5-enoyl-CoA + NAD+ -> 3-oxomyrist-5-enoyl-CoA + H+ + NADH  (peroxisome)
   Genes: ACAA1 and EHHADH and HSD17B4
   Evidence: PMID 8319713, 11427448, 9920399, 7923814

28. MAR03353, EC 2.3.1.16
   3-oxomyrist-5-enoyl-CoA + CoA -> (3Z)-dodecenoyl-CoA + acetyl-CoA  (peroxisome)
   Genes: ACAA1 and MYO5B
   Evidence: PMID 9920399, 9568246, 7923814

29. MAR03355, EC 5.3.3.8
   (2E)-dodecenoyl-CoA <-> (3Z)-dodecenoyl-CoA  (peroxisome)
   Genes: HADHA and EHHADH and ECI1 and ECI2
   Evidence: PMID 8486162

30. MAR03364, EC 1.3.3.6
   O2 + palmitoleoyl-CoA -> H2O2 + trans,cis-hexadeca-2,9-dienoyl-CoA  (peroxisome)
   Genes: ACOX3 or ACOX1
   Evidence: PMID 1047780, 8973539, 11135616 Closed in the default model.

31. MAR03365, EC 4.2.1.17
   H2O + trans,cis-hexadeca-2,9-dienoyl-CoA -> (S)-3-hydroxypalmitoleoyl-CoA  (peroxisome)
   Genes: HADHA and EHHADH and ECI1 and ECI2
   Evidence: PMID 9920399, 10407780, 9568246, 7923814

32. MAR03367, EC 1.1.1.35, 1.1.1.211
   (S)-3-hydroxypalmitoleoyl-CoA + NAD+ -> 3-oxopalmitoleoyl-CoA + H+ + NADH  (peroxisome)
   Genes: ACAA1 and EHHADH and HSD17B4
   Evidence: PMID 7923814, 8319713, 11427448, 9920399

33. MAR03368, EC 2.3.1.16
   3-oxopalmitoleoyl-CoA + CoA -> (7Z)-tetradecenoyl-CoA + acetyl-CoA  (peroxisome)
   Genes: ACAA1 and MYO5B
   Evidence: PMID 7923814, 9920399, 9568246

34. MAR03369, EC 1.3.3.6
   (7Z)-tetradecenoyl-CoA + O2 -> H2O2 + trans,cis-myristo-2,7-dienoyl-CoA  (peroxisome)
   Genes: ACOX3 or ACOX1
   Evidence: PMID 1047780, 8973539, 11135616

35. MAR03370, EC 4.2.1.17
   H2O + trans,cis-myristo-2,7-dienoyl-CoA -> cis-(3S)-hydroxytetradec-7-enoyl-CoA  (peroxisome)
   Genes: HADHA and EHHADH and ECI1 and ECI2
   Evidence: PMID 9568246, 7923814, 9920399, 10407780

36. MAR03372, EC 1.1.1.35, 1.1.1.211
   cis-(3S)-hydroxytetradec-7-enoyl-CoA + NAD+ -> 3-oxomyrist-7-enoyl-CoA + H+ + NADH  (peroxisome)
   Genes: ACAA1 and EHHADH and HSD17B4
   Evidence: PMID 8319713, 11427448, 9920399, 7923814

37. MAR03373, EC 2.3.1.16
   3-oxomyrist-7-enoyl-CoA + CoA -> (5Z)-dodecenoyl-CoA + acetyl-CoA  (peroxisome)
   Genes: ACAA1 and MYO5B
   Evidence: PMID 9920399, 9568246, 7923814

38. MAR03375, EC 5.3.3.8
   (2E)-dodecenoyl-CoA <-> (5Z)-dodecenoyl-CoA  (peroxisome)
   Genes: HADHA and EHHADH and ECI1 and ECI2

Genes: ACOX3, ACOX1, HADHA, EHHADH, ECI1, ECI2, ACAA1, HSD17B4, MYO5B